One subsystem of blankName (QuantitativeBiology/ai-hackathon-humangem), a genome-scale metabolic model of Homo sapiens: 15 reactions and 10 genes.

1. MAR06393
   hydroxide + monodehydroascorbate -> dehydroascorbic acid + H2O  (cytosol)
   Evidence: PMID 11160563

2. MAR06394, EC 1.8.5.-
   ascorbate + lipoic acid <-> dehydroascorbic acid + dihydrolipoate  (cytosol)
   Evidence: PMID 11160563

3. MAR06396
   dehydroascorbic acid + H+ + NADPH -> ascorbate + NADP+  (cytosol)
   Genes: GLRX2 or GLRX

4. MAR08619
   ascorbate + 2 H+ + 2 O2- -> dehydroascorbic acid + 2 H2O2  (cytosol)

5. glutathione:dehydroascorbate oxidoreductase
   dehydroascorbic acid + 2 GSH -> ascorbate + GSSG  (cytosol)

6. L-Dehydroascorbate lactonohydrolase
   dehydroascorbic acid + H2O -> 2,3-diketo-L-gulonate  (cytosol)

7. MAR08622
   2,3-diketo-L-gulonate + H2O -> CO2 + L-lyxonate  (cytosol)

8. MAR08623
   2,3-diketo-L-gulonate + H2O -> CO2 + L-xylonate  (cytosol)

9. MAR08624
   2,3-diketo-L-gulonate + H2O2 -> 2 H+ + oxalate + threonate  (cytosol)

10. MAR08625
   2,3-diketo-L-gulonate + H2O -> H+ + L-erythrulose + oxalate  (cytosol)

11. MAR06405, EC 3.1.1.13
   H2O + lipoyllysine <-> lipoic acid + lysine  (cytosol)
   Genes: LIPA or CEL
   Evidence: PMID 2502979

12. MAR08345
   D-glucurono-6,3-lactone + H2O <-> glucuronate + H+  (endoplasmic reticulum)

13. L-Gulono-1,4-lactone lactonohydrolase
   H2O + L-gulono-1,4-lactone <-> H+ + L-gulonate  (endoplasmic reticulum)
   Genes: RGN

14. MAR08348
   D-glucurono-6,3-lactone + H+ + NADPH <-> L-gulono-1,4-lactone + NADP+  (cytosol)

15. D-Glucuronolactone:NAD+ oxidoreductase, EC 1.2.1.3
   D-glucurono-6,3-lactone + 2 H2O + NAD+ -> D-glucarate + 3 H+ + NADH  (cytosol)
   Genes: ALDH3A2 or ALDH2 or ALDH1B1 or ALDH9A1 or ALDH7A1

Subsystem: Ascorbate and aldarate metabolism